leucine synthesis, valine synthesis in Arabidopsis thaliana
Subsystem of Arnold2014_M_Cntl (HAHerrmann/FluxSamplingCol0Fum2), a genome-scale metabolic model of Arabidopsis thaliana. It holds 4 reactions and 4 genes.

1. AL synthase, EC 2.2.1.6
   Pyruvate + 2-(alpha-Hydroxyethyl)thiamine diphosphate → ThPP, Thiamine pyrophosphate + 2-Acetolactate  (chloroplast)
   Genes: 2*(CSR1 [AT3G48560])

2. Ketol-acid reductoisomerase, EC 1.1.1.86
   2-Acetolactate ⇌ 3-Hydroxy-3-methyl-2-oxobutanoic acid  (chloroplast)
   Genes: AT3G58610

3. Ketol-acid reductoisomerase, EC 1.1.1.86
   H+, proton + 3-Hydroxy-3-methyl-2-oxobutanoic acid + Nicotinamide adenine dinucleotide phosphate - reduced → 2,3-Dihydroxy-3-methylbutanoate + Nicotinamide adenine dinucleotide phosphate  (chloroplast)
   Genes: AT3G58610

4. DH-acid dehydratase, EC 4.2.1.9
   2,3-Dihydroxy-3-methylbutanoate → 3-Methyl-2-oxobutanoate + H2O, water  (chloroplast)
   Genes: AT3G23940

Genes: 2*, CSR1, AT3G58610, AT3G23940